ArabidopsisCoreModel (emilpaulitz/PCM): export,ABA precursors
Organism: an organism or community that the file does not name
1 reaction.

Boundary reactions, chloroplast, closed by default: C25-Allenic-apo-aldehyde.